Cardiolipin Biosynthesis CL(16:0/22:6(4Z,7Z,10Z,13Z,16Z,19Z)/22:5(7Z,10Z,13Z,16Z,19Z)/22:5(7Z,10Z,13Z,16Z,19Z)) (SMP0027478, PW028355)

Organism: Homo sapiens
Category: Metabolite Pathway / Metabolic

Steps:
1. NADH + Dihydroxyacetone phosphate + Hydrogen Ion => NAD + Glycerol 3-phosphate; catalysed by Glycerol-3-phosphate dehydrogenase [NAD(+)], cytoplasmic (GPD1)
2. Palmityl-CoA + Glycerol 3-phosphate => Coenzyme A + LPA(16:0/0:0); catalysed by Glycerol-3-phosphate acyltransferase 1, mitochondrial (GPAM)
3. Docosahexaenoyl-CoA + LPA(16:0/0:0) => Coenzyme A + PA(16:0/22:6(4Z,7Z,10Z,13Z,16Z,19Z)); catalysed by 1-acyl-sn-glycerol-3-phosphate acyltransferase epsilon (AGPAT5)
4. Cytidine triphosphate + PA(16:0/22:6(4Z,7Z,10Z,13Z,16Z,19Z)) => CDP-DG(16:0/22:6(4Z,7Z,10Z,13Z,16Z,19Z)) + Pyrophosphate; catalysed by Phosphatidate cytidylyltransferase 2 (CDS2); EC 2.7.7.41
5. CDP-DG(16:0/22:6(4Z,7Z,10Z,13Z,16Z,19Z)) + Glycerol 3-phosphate => Cytidine monophosphate + PGP(16:0/22:6(4Z,7Z,10Z,13Z,16Z,19Z)); catalysed by CDP-diacylglycerol--glycerol-3-phosphate 3-phosphatidyltransferase, mitochondrial (PGS1); EC 2.7.8.5
6. Water + PGP(16:0/22:6(4Z,7Z,10Z,13Z,16Z,19Z)) => PG(16:0/22:6(4Z,7Z,10Z,13Z,16Z,19Z)) + Phosphate; catalysed by Phosphatidylglycerophosphatase and protein-tyrosine phosphatase 1 (PTPMT1)
7. CDP-DG(22:5(7Z,10Z,13Z,16Z,19Z)/22:5(7Z,10Z,13Z,16Z,19Z)) + PG(16:0/22:6(4Z,7Z,10Z,13Z,16Z,19Z)) => Cytidine monophosphate + CL(16:0/22:6(4Z,7Z,10Z,13Z,16Z,19Z)/22:5(7Z,10Z,13Z,16Z,19Z)/22:5(7Z,10Z,13Z,16Z,19Z)); catalysed by Cardiolipin synthase (CRLS1)

Linked pathways:
Glycolysis via Dihydroxyacetone phosphate

Proteins:
Phosphatidate cytidylyltransferase 2 (CDS2, O95674); Cardiolipin synthase (CRLS1, Q9UJA2); CDP-diacylglycerol--glycerol-3-phosphate 3-phosphatidyltransferase, mitochondrial (PGS1, Q32NB8); Glycerol-3-phosphate acyltransferase 1, mitochondrial (GPAM, Q9HCL2); Glycerol-3-phosphate dehydrogenase [NAD(+)], cytoplasmic (GPD1, P21695); Phosphatidylglycerophosphatase and protein-tyrosine phosphatase 1 (PTPMT1, Q8WUK0); 1-acyl-sn-glycerol-3-phosphate acyltransferase epsilon (AGPAT5, Q9NUQ2)

Metabolites:
CDP-DG(16:0/22:6(4Z,7Z,10Z,13Z,16Z,19Z)); CDP-DG(22:5(7Z,10Z,13Z,16Z,19Z)/22:5(7Z,10Z,13Z,16Z,19Z)); CL(16:0/22:6(4Z,7Z,10Z,13Z,16Z,19Z)/22:5(7Z,10Z,13Z,16Z,19Z)/22:5(7Z,10Z,13Z,16Z,19Z)); Coenzyme A; Cytidine monophosphate; Cytidine triphosphate; Dihydroxyacetone phosphate; Docosahexaenoyl-CoA; Glycerol 3-phosphate; Hydrogen Ion; LPA(16:0/0:0); NAD; NADH; PA(16:0/22:6(4Z,7Z,10Z,13Z,16Z,19Z)); PG(16:0/22:6(4Z,7Z,10Z,13Z,16Z,19Z)); PGP(16:0/22:6(4Z,7Z,10Z,13Z,16Z,19Z)); Palmityl-CoA; Phosphate; Pyrophosphate; Water

Description:
Cardiolipin (CL) is an important component of the inner mitochondrial membrane where it constitutes about 20% of the total lipid composition. It is essential for the optimal function of numerous enzymes that are involved in mitochondrial energy metabolism. (Wikipedia) Cardiolipin biosynthesis occurs mainly in the mitochondria, but there also exists an alternative synthesis route for CDP-diacylglycerol that takes place in the endoplasmic reticulum. This second route may supplement this pathway. All membrane-localized enzymes are coloured dark green in the image. First, dihydroxyacetone phosphate (or glycerone phosphate) from glycolysis is used by the cytosolic enzyme glycerol-3-phosphate dehydrogenase [NAD(+)] to synthesize sn-glycerol 3-phosphate. Second, the mitochondrial outer membrane enzyme glycerol-3-phosphate acyltransferase esterifies an acyl-group to the sn-1 position of sn-glycerol 3-phosphate to form 1-acyl-sn-glycerol 3-phosphate (lysophosphatidic acid or LPA). Third, the enzyme 1-acyl-sn-glycerol-3-phosphate acyltransferase converts LPA into phosphatidic acid (PA or 1,2-diacyl-sn-glycerol 3-phosphate) by esterifying an acyl-group to the sn-2 position of the glycerol backbone. PA is then transferred to the inner mitochondrial membrane to continue cardiolipin synthesis. Fourth, magnesium-dependent phosphatidate cytidylyltransferase catalyzes the conversion of PA into CDP-diacylglycerol. Fifth, CDP-diacylglycerol--glycerol-3-phosphate 3-phosphatidyltransferase synthesizes phosphatidylglycerophosphate (PGP). Sixth, phosphatidylglycerophosphatase and protein-tyrosine phosphatase dephosphorylates PGP to form phosphatidylglycerol (PG). Last, cardiolipin synthase catalyzes the synthesis of cardiolipin by transferring a phosphatidyl group from a second CDP-diacylglycerol to PG. It requires a divalent metal cation cofactor.

References:
PMID 16678169, PMID 21173190, PMID 22409430, PMID 18238778, PMID 16460752, PMID 24549054, PMID 7772607, PMID 14702039, PMID 17974005